. (ModelSEED/MicrobiomeNotebooks): Starch and sucrose metabolism
Organism: Mitsuokella multacida DSM 20544
7 reactions and 6 genes.
The model file names no subsystems; reactions are grouped by the subsystem or pathway that their identifiers have in BiGG, VMH, KEGG or MetaCyc, so a group may be only a fragment of its pathway.

- ATP + Glucose-1-phosphate -> PPi + ADPglucose in the cytosol. ATP:alpha-D-glucose-1-phosphate adenylyltransferase (EC 2.7.7.27), encoded by JACGKO_09380 and JACGKO_09375.
- H2O + Trehalose 6-phosphate <-> D-Glucose + D-glucose-6-phosphate in the cytosol. alpha,alpha-Trehalose-6-phosphate phosphoglucohydrolase (EC 3.2.1.122, 3.2.1.93), encoded by JACGKO_02195.
- Maltose + Maltotetraose <-> D-Glucose + Maltopentaose in the cytosol. Amylomaltase (maltotetraose) (EC 2.4.1.25, 2.4.1.8, 3.2.1.20), encoded by JACGKO_09355.
- Maltose + Maltopentaose <-> D-Glucose + Maltohexaose in the cytosol. Amylomaltase (maltopentaose) (EC 2.4.1.25, 2.4.1.8, 3.2.1.20), encoded by JACGKO_09355.
- Maltose + Amylotriose <-> D-Glucose + Maltotetraose in the cytosol. Amylomaltase (maltotriose) (EC 2.4.1.25, 2.4.1.8, 3.2.1.20), encoded by JACGKO_09355.
- H2O + Amylotriose <-> D-Glucose + Maltose in the cytosol. Maltodextrin glucosidase (maltotriose) (EC 2.4.1.8, 3.2.1.20), encoded by JACGKO_00555.
- H2O + Maltose -> 2 D-Glucose in the cytosol. maltose glucohydrolase (EC 3.2.1.20), encoded by JACGKO_00540 or JACGKO_00555.